One subsystem of blankName (saracardoso/Metabolic_Models), a genome-scale metabolic model of Homo sapiens: 27 reactions and 12 genes.

1. MAR04160, EC 3.5.4.16
   GTP + H2O → 6-[(1S,2R)-1,2-dihydroxy-3-triphosphooxypropyl]-7,8-dihydropterin + formate + H+  (cytosol)
   Genes: GCH1
   Evidence: PMID 10727395

2. MAR04163, EC 4.2.3.12
   6-[(1S,2R)-1,2-dihydroxy-3-triphosphooxypropyl]-7,8-dihydropterin → 6-pyruvoyltetrahydropterin + triphosphate  (cytosol)
   Genes: PTS
   Evidence: PMID 7493990

3. MAR04165, EC 1.1.1.153
   6-pyruvoyltetrahydropterin + 2 H+ + 2 NADPH ⇌ 2 NADP+ + tetrahydrobiopterin  (cytosol)
   Genes: SPR

4. L-Tryptophan, Tetrahydrobiopterin:Oxygen Oxidoreductase (5-Hydroxylating), EC 1.14.16.4
   O2 + tetrahydrobiopterin + tryptophan → 5-hydroxy-L-tryptophan + dihydrobiopterin + H2O  (cytosol)
   Genes: TPH1 or TPH2 Closed in the default model.

5. MAR04523, EC 1.5.1.34
   dihydrobiopterin + H+ + NADPH → NADP+ + tetrahydrobiopterin  (cytosol)
   Genes: QDPR
   Evidence: PMID 7317032 Closed in the default model.

6. MAR08740
   5-methyl-THF + dihydrobiopterin → 5,10-methylene-THF + H+ + tetrahydrobiopterin  (cytosol) Closed in the default model.

7. MAR04166, EC 1.1.1.153, 1.1.1.220
   6-pyruvoyltetrahydropterin + H+ + NADPH → 6-lactoyl-5,6,7,8-tetrahydropterin + NADP+  (cytosol)
   Genes: SPR
   Evidence: PMID 1883349, 2511841 Closed in the default model.

8. MAR04167, EC 1.1.1.153
   6-lactoyl-5,6,7,8-tetrahydropterin + H+ + NADPH → NADP+ + tetrahydrobiopterin  (cytosol)
   Genes: SPR
   Evidence: PMID 1883349 Closed in the default model.

9. MAR04816, EC 3.1.3.1
   6-[(1S,2R)-1,2-dihydroxy-3-triphosphooxypropyl]-7,8-dihydropterin + 3 H2O → dihydroneopterin + 2 H+ + 3 Pi  (cytosol)
   Genes: ALPL or ALPP or ALPG or ALPI
   Evidence: PMID 1730777 Closed in the default model.

10. MAR04817, EC 3.5.4.16
   2,5-diamino-6-(5-triphosphoryl-3,4-trihydroxy-2-oxopentyl)-amino-4-oxopyrimidine ⇌ 6-[(1S,2R)-1,2-dihydroxy-3-triphosphooxypropyl]-7,8-dihydropterin + H2O  (cytosol)
   Genes: GCH1
   Evidence: PMID 10727395

11. MAR04833, EC 3.5.4.16
   2,5-diaminopyrimidine nucleoside triphosphate + formate + H+ ⇌ formamidopyrimidine nucleoside triphosphate + H2O  (cytosol)
   Genes: GCH1
   Evidence: PMID 10727395

12. MAR04162, EC 3.5.4.16
   GTP + H2O → 6-[(1S,2R)-1,2-dihydroxy-3-triphosphooxypropyl]-7,8-dihydropterin + formate + H+  (nucleus)
   Genes: GCH1
   Evidence: PMID 10727395

13. MAR04818, EC 3.5.4.16
   2,5-diamino-6-(5-triphosphoryl-3,4-trihydroxy-2-oxopentyl)-amino-4-oxopyrimidine ⇌ 6-[(1S,2R)-1,2-dihydroxy-3-triphosphooxypropyl]-7,8-dihydropterin + H2O  (nucleus)
   Genes: GCH1
   Evidence: PMID 10727395

14. MAR08738, EC 4.2.3.12
   6-[(1S,2R)-1,2-dihydroxy-3-triphosphooxypropyl]-7,8-dihydropterin → 6-pyruvoyltetrahydropterin + triphosphate  (nucleus)
   Genes: PTS

15. MAR08739, EC 1.1.1.153
   6-pyruvoyltetrahydropterin + 2 H+ + 2 NADPH → 2 NADP+ + tetrahydrobiopterin  (nucleus)
   Genes: SPR

16. MAR04834, EC 3.5.4.16
   2,5-diaminopyrimidine nucleoside triphosphate + formate + H+ ⇌ formamidopyrimidine nucleoside triphosphate + H2O  (nucleus)
   Genes: GCH1
   Evidence: PMID 10727395

17. MAR04169, EC 3.5.4.16
   GTP + H2O → formamidopyrimidine nucleoside triphosphate  (cytosol)
   Genes: GCH1
   Evidence: PMID 10727395

18. MAR04170, EC 3.5.4.16
   GTP + H2O → formamidopyrimidine nucleoside triphosphate  (nucleus)
   Genes: GCH1
   Evidence: PMID 10727395

19. MAR04539, EC 4.2.1.96
   4alpha-hydroxytetrahydrobiopterin ⇌ H2O + O2-4a-cyclic-tetrahydrobiopterin  (cytosol)
   Genes: PCBD2 or PCBD1
   Evidence: PMID 10727395, 8921004, 10727395, 10727395, 10727395

20. MAR04541, EC 4.2.1.96
   O2-4a-cyclic-tetrahydrobiopterin ⇌ quinonoid dihydrobiopterin  (cytosol)
   Genes: PCBD2 or PCBD1

21. MAR04543, EC 4.2.1.96
   4alpha-hydroxytetrahydrobiopterin ⇌ H2O + quinonoid dihydrobiopterin  (cytosol)
   Genes: PCBD2 or PCBD1
   Evidence: PMID 1988938, 1355046, 10727395

22. MAR04540, EC 4.2.1.96
   4alpha-hydroxytetrahydrobiopterin ⇌ H2O + O2-4a-cyclic-tetrahydrobiopterin  (nucleus)
   Genes: PCBD2 or PCBD1
   Evidence: PMID 10727395, 8921004, 10727395, 10727395, 10727395

23. MAR04542, EC 4.2.1.96
   O2-4a-cyclic-tetrahydrobiopterin ⇌ quinonoid dihydrobiopterin  (nucleus)
   Genes: PCBD2 or PCBD1
   Evidence: PMID 8921004

24. MAR04544, EC 4.2.1.96
   4alpha-hydroxytetrahydrobiopterin ⇌ H2O + quinonoid dihydrobiopterin  (nucleus)
   Genes: PCBD2 or PCBD1
   Evidence: PMID 1988938, 1355046, 10727395

25. MAR04835, EC 3.5.4.16
   2,5-diamino-6-(5-triphosphoryl-3,4-trihydroxy-2-oxopentyl)-amino-4-oxopyrimidine ⇌ 2,5-diaminopyrimidine nucleoside triphosphate  (cytosol)
   Genes: GCH1
   Evidence: PMID 10727395

26. MAR04836, EC 3.5.4.16
   2,5-diamino-6-(5-triphosphoryl-3,4-trihydroxy-2-oxopentyl)-amino-4-oxopyrimidine ⇌ 2,5-diaminopyrimidine nucleoside triphosphate  (nucleus)
   Genes: GCH1
   Evidence: PMID 10727395

27. MAR08538, EC 4.2.1.96
   4alpha-hydroxytetrahydrobiopterin → dihydrobiopterin + H2O  (cytosol)
   Genes: PCBD2 or PCBD1

Subsystem: Biopterin metabolism